One subsystem of bin46.fa_assembly.RAST.mdl (vicru93/Community-scale-metabolic-modelling-in-AD), a genome-scale metabolic model of an organism or community that the file does not name: 15 reactions and 11 genes.
The model file names no subsystems; reactions are grouped by the subsystem or pathway that their identifiers have in BiGG, VMH, KEGG or MetaCyc, so a group may be only a fragment of its pathway.

reaction | equation | compartment | EC | gene rule | PMID
4-imidazolone-5-propanoate amidohydrolase | H2O + H+ + 4-Imidazolone-5-propanoate => N-Formimino-L-glutamate | cytosol | 3.5.2.7 | bin46.fa_assembly.RAST.CDS.322 and bin46.fa_assembly.RAST.CDS.322_mRNA | -
5-Formiminotetrahydrofolate:L-glutamate N-formiminotransferase | L-Glutamate + 5-Formiminotetrahydrofolate <=> Tetrahydrofolate + N-Formimino-L-glutamate | cytosol | 2.1.2.5 | bin46.fa_assembly.RAST.CDS.2150 or bin46.fa_assembly.RAST.CDS.2150 | -
Imidazole acetaldehyde:NAD+ oxidoreductase | H2O + NAD + Imidazole acetaldehyde => NADH + 2 H+ + 4-Imidazoleacetate | cytosol | 1.2.1.3 | bin46.fa_assembly.RAST.CDS.1319_mRNA and bin46.fa_assembly.RAST.CDS.1319 | -
4,5-Dihydro-4-oxo-5-imidazolepropanoate hydro-lyase | H+ + 4-Imidazolone-5-propanoate <=> H2O + Urocanate | cytosol | 4.2.1.49 | bin46.fa_assembly.RAST.CDS.1850_mRNA and bin46.fa_assembly.RAST.CDS.1968_mRNA and bin46.fa_assembly.RAST.CDS.1968 and bin46.fa_assembly.RAST.CDS.1850 | -
1-(5-phospho-D-ribosyl)-ATP:diphosphate phospho-alpha-D-ribosyl-transferase | ATP + PRPP => Phosphoribosyl-ATP + PPi + H+ | cytosol | 2.4.2.17 | - | -
Phosphoribosyl-ATP pyrophosphohydrolase | H2O + Phosphoribosyl-ATP => PPi + 2 H+ + Phosphoribosyl-AMP | cytosol | 3.6.1.31 | - | -
1-(5-phospho-D-ribosyl)-AMP 1,6-hydrolase | Phosphoribosyl-AMP + H2O => phosphoribosylformiminoaicar-phosphate | cytosol | 3.5.4.19 | - | -
N-(5'-Phospho-D-ribosylformimino)-5-amino-1- (5''-phospho-D-ribosyl)-4-imidazolecarboxamide ketol-isomerase | H+ + phosphoribosylformiminoaicar-phosphate => phosphoribulosylformimino-AICAR-phosphate | cytosol | 5.3.1.16 | - | -
Imidazole-glycerol-3-phosphate synthase | L-Glutamine + phosphoribulosylformimino-AICAR-phosphate => D-erythro-imidazol-glycerol-phosphate + L-Glutamate + 2 H+ + AICAR | cytosol | 4.1.3.-, 2.4.2.-, 4.3.2.10 | - | -
5-Amino-2-oxopentanoate:2-oxoglutarate aminotransferase | imidazole acetol-phosphate + L-Glutamate => L-histidinol-phosphate + 2-Oxoglutarate | cytosol | 2.6.1.9 | - | -
L-Histidinol-phosphate phosphohydrolase | H2O + L-histidinol-phosphate => L-Histidinol + Phosphate | cytosol | 3.1.3.15 | - | -
L-Histidinol:NAD+ oxidoreductase | NAD + L-Histidinol => L-Histidinal + NADH + H+ | cytosol | 1.1.1.23 | - | -
L-Histidinal:NAD+ oxidoreductase | H2O + NAD + L-Histidinal => NADH + 2 H+ + L-Histidine | cytosol | 1.1.1.23 | - | -
L-histidine ammonia-lyase (urocanate-forming) | L-Histidine => NH3 + Urocanate | cytosol | 4.3.1.3 | bin46.fa_assembly.RAST.CDS.840 and bin46.fa_assembly.RAST.CDS.840_mRNA | -
D-erythro-1-(Imidazol-4-yl)glycerol 3-phosphate hydro-lyase | D-erythro-imidazol-glycerol-phosphate => H2O + imidazole acetol-phosphate | cytosol | 4.2.1.19 | - | -

Subsystem: Histidine metabolism